One subsystem of 1262700.0 (lanl/friendlyNets), a genome-scale metabolic model of Anaerotruncus sp. CAG:528: 5 reactions and 3 genes.
The model file names no subsystems; reactions are grouped by the subsystem or pathway that their identifiers have in BiGG, VMH, KEGG or MetaCyc, so a group may be only a fragment of its pathway.

1. Propanoyl-CoA:carbon-dioxide ligase (ADP-forming), EC 6.4.1.3
   Propionyl-CoA + ATP + H2CO3 → D-methylmalonyl-CoA + ADP + Phosphate + H+  (cytosol)
   Genes: CDA11924.1

2. L-Isoleucine:2-oxoglutarate aminotransferase, EC 2.6.1.42
   L-Isoleucine + 2-Oxoglutarate ⇌ 3MOP + L-Glutamate  (cytosol)
   Genes: CDA12966.1

3. L-Valine:2-oxoglutarate aminotransferase, EC 2.6.1.42, 2.6.1.6
   L-Valine + 2-Oxoglutarate ⇌ L-Glutamate + 3-Methyl-2-oxobutanoate  (cytosol)
   Genes: CDA12966.1

4. L-Leucine:2-oxoglutarate aminotransferase, EC 2.6.1.42, 2.6.1.6, 2.6.1.67
   2-Oxoglutarate + L-Leucine ⇌ 4MOP + L-Glutamate  (cytosol)
   Genes: CDA12966.1

5. acetyl-CoA:propanoyl-CoA 2-C-acetyltransferase, EC 2.3.1.16, 2.3.1.9
   Acetyl-CoA + Propionyl-CoA ⇌ 2-Methylacetoacetyl-CoA + CoA  (cytosol)
   Genes: CDA13005.1

Subsystem: Valine, leucine and isoleucine degradation